One subsystem of AGORA2 Helicobacter pylori Aklavik117, a genome-scale metabolic model of Helicobacter pylori Aklavik117, version 2.01: 12 reactions and 17 genes.
Reactions are grouped by the subsystem they have in other AGORA2 strains.

1. Lysine biosynthesis AAA pathway 2/AcetylCoA to Lysine
   N2-Acetyl-L-aminoadipyl-delta-phosphate + NADPH → N2-Acetyl-L-aminoadipate semialdehyde + NADP+ + phosphate  (cytoplasm)
   Genes: WP_015086157.1 or HPAKL117_RS05615

2. N2-(D-1-carboxylethyl)-L-lysine:NADP+ oxidoreductase (L-lysine-forming)
   H2O + Lysopine + NADP+ ⇌ H+ + L-lysine + NADPH + Pyruvate  (cytoplasm)
   Genes: WP_015086129.1 or HPAKL117_RS05450

3. lysine decarboxylase, EC 4.1.1.18
   H+ + L-lysine → 1,5-Diaminopentane + CO2  (cytoplasm)
   Genes: WP_001158611.1 or HPAKL117_RS04810

4. 4-hydroxy-tetrahydrodipicolinate synthase
   L-Aspartate 4-semialdehyde + Pyruvate ⇌ 4-hydroxy-tetrahydrodipicolinate + H2O + H+  (cytoplasm)
   Genes: 1055531.3.432.peg

5. 4-hydroxy-tetrahydrodipicolinate reductase
   4-hydroxy-tetrahydrodipicolinate + H+ + NADH ⇌ H2O + NAD+ + 2,3,4,5-Tetrahydrodipicolinate  (cytoplasm)
   Genes: 1055531.3.522.peg

6. tetrahydrodipicolinate succinylase, EC 2.3.1.117
   H2O + Succinyl-CoA + 2,3,4,5-Tetrahydrodipicolinate → CoA + N-Succinyl-2-L-amino-6-oxoheptanedioate  (cytoplasm)
   Genes: 1055531.3.609.peg

7. succinyldiaminopimelate transaminase, EC 2.6.1.17
   2-Oxoglutarate + N-Succinyl-LL-2,6-diaminoheptanedioate ⇌ L-glutamate + N-Succinyl-2-L-amino-6-oxoheptanedioate  (cytoplasm)
   Genes: 1055531.3.607_9.peg

8. N6-(L-1,3-Dicarboxypropyl)-L-lysine:NAD+ oxidoreductase
   H2O + NAD+ + L-saccharopinate(1-) ⇌ L-allysine + L-glutamate + H+ + NADH  (cytoplasm)
   Genes: WP_015086397.1

9. N-acetyl-L,L-diaminopimelate deacetylase, EC 3.5.1.47
   H2O + N6-Acetyl-LL-2,6-diaminoheptanedioate ⇌ LL-2,6-Diaminoheptanedioate + Acetate  (cytoplasm)
   Genes: 1055531.3.549_17.peg

10. diaminopimelate epimerase, EC 5.1.1.7
   LL-2,6-Diaminoheptanedioate ⇌ meso-2,6-Diaminoheptanedioate  (cytoplasm)
   Genes: WP_015085691.1 or HPAKL117_RS02665

11. diaminopimelate decarboxylase, EC 4.1.1.20
   meso-2,6-Diaminoheptanedioate + H+ → CO2 + L-lysine  (cytoplasm)
   Genes: 1055531.3.1512_21.peg or 1055531.3.428_21.peg

12. succinyl-diaminopimelate desuccinylase, EC 3.5.1.18
   H2O + N-Succinyl-LL-2,6-diaminoheptanedioate → LL-2,6-Diaminoheptanedioate + Succinate  (cytoplasm)
   Genes: 1055531.3.220.peg

Subsystem: Lysine metabolism